One subsystem of Path2Models BMID000000141833, a genome-scale metabolic model of Porphyromonas gingivalis (strain ATCC 33277 / DSM 20709 / JCM 12257): 11 reactions and 13 genes.
The model assigns no subsystems; reactions are grouped by the KEGG pathway of their KEGG reaction, so a group may be only a fragment of its pathway. Arrows are two-way because the pipeline did not curate directions.

1. N6-(L-1,3-Dicarboxypropyl)-L-lysine:NADP+ oxidoreductase (L-lysine-forming), EC 1.5.1.7, 1.5.1.8
   H2O + L-saccharopine + NADP(+) <-> H(+) + 2-oxoglutarate + NADPH + L-lysinium(1+)  (intracellular)
   Genes: PGN_RS03400 [PGN_0713]

2. N6-(L-1,3-Dicarboxypropyl)-L-lysine:NAD+ oxidoreductase (L-lysine-forming), EC 1.5.1.7
   H2O + L-saccharopine + NAD(+) <-> H(+) + NADH(2-) + 2-oxoglutarate + L-lysinium(1+)  (intracellular)
   Genes: PGN_RS03400 [PGN_0713]

3. L-Lysine 2,3-aminomutase, EC 5.4.3.2
   L-lysinium(1+) <-> (3S)-3,6-diammoniohexanoate  (intracellular)
   Genes: kamA [PGN_1166] or MetaCyc_GC9J_1200_MONOMER

4. (3S)-3,6-Diaminohexanoate 5,6-aminomutase, EC 5.4.3.3
   (3S)-3,6-diammoniohexanoate <-> (3S,5S)-3,5-diammoniohexanoate  (intracellular)
   Genes: kamD [PGN_1169] or MetaCyc_GC9J_1203_MONOMER

5. L-erythro-3,5-diaminohexanoate:NAD+ oxidoreductase (deaminating), EC 1.4.1.11, 1.4.1.-
   H(+) + NADH(2-) + NH4(+) + (5S)-5-amino-3-oxohexanoic acid zwitterion <-> (3S,5S)-3,5-diammoniohexanoate + H2O + NAD(+)  (intracellular)
   Genes: MetaCyc_GC9J_1199_MONOMER

6. Butanoyl-CoA:(acceptor) 2,3-oxidoreductase, EC 1.3.1.44, 1.3.8.1, 1.3.99.2
   H(+) + NADH(2-) + crotonoyl-CoA(4-) <-> butanoyl-CoA + NAD(+)  (intracellular)
   Genes: PGN_RS05625 [PGN_1172]

7. (S)-3-Hydroxybutanoyl-CoA:NAD+ oxidoreductase, EC 1.1.1.157, 1.1.1.211, 1.1.1.35
   H(+) + NADH(2-) + acetoacetyl-CoA(4-) <-> (S)-3-hydroxybutanoyl-CoA(4-) + NAD(+)  (intracellular)
   Genes: PGN_RS05645 [PGN_1176]

8. (S)-3-Hydroxybutanoyl-CoA hydro-lyase, EC 4.2.1.-, 4.2.1.116, 4.2.1.17, 4.2.1.55
   H2O + crotonoyl-CoA(4-) <-> (S)-3-hydroxybutanoyl-CoA(4-)  (intracellular)
   Genes: PGN_RS05640 [PGN_1175] or MetaCyc_GC9J_1209_MONOMER

9. N6-(L-1,3-Dicarboxypropyl)-L-lysine:NAD+ oxidoreductase, EC 1.5.1.9
   H2O + L-saccharopine + NAD(+) <-> H(+) + NADH(2-) + allysine zwitterion + L-glutamate  (intracellular)
   Genes: MetaCyc_GC9J_737_MONOMER

10. D-2,6-Diaminohexanoic acid 5,6-aminomutase, EC 5.4.3.4
   D-lysinium(1+) <-> 2,5-diammoniohexanoate  (intracellular)
   Genes: MetaCyc_GC9J_1203_MONOMER or MetaCyc_GC9J_1204_MONOMER

11. L-3-Aminobutyryl-CoA ammonia-lyase, EC 4.3.1.14
   NH4(+) + crotonoyl-CoA(4-) <-> L-3-aminobutanoyl-CoA(3-)  (intracellular)
   Genes: MetaCyc_GC9J_1197_MONOMER

Subsystem: Lysine degradation